Exchange and demand reactions in an organism or community that the file does not name
Subsystem of C_reinhardtii_iCre1355_auto (ankueken/network_reduction_by_balanced_complexes), a genome-scale metabolic model of an organism or community that the file does not name. It holds 60 reactions.

Boundary reactions, cytosol, leaves the system: Asn(-b1)GlcNAc(4-b1)GlcNAc(4-b1)Man[(6-a1)Man](3-a1)Man; 1,2-Diacyl-sn-glycerol (1-(11Z)-octadecenoyl,2-hexadecanoyl, 18:1(11Z)/16:0); 1,2-Diacyl-sn-glycerol (1-(9Z)-octadecenoyl,2-hexadecanoyl, 18:1(9Z)/16:0); callose; Triacylglycerol (16:0/18:1(11Z)/18:0); Fe2+; Nitrate; Acetate; D-Ribose; Nitrite; Guanine; Adenine; Allantoin; Hypoxanthine; Ornithine; L-Glutamine; L-Leucine; L-Arginine; Ethanol; Glycolate C2H3O3; Succinate; Nicotinamide; NMN C11H14N2O8P; Carbon monoxide.

Boundary reactions, chloroplast, leaves the system: pqa; Starch n=300 repeat units (80 repeat units amylose, 220 repeat units amylopectin, corresponds to maize starch); pcb; Hydrogen.

Boundary reactions, mitochondrion, leaves the system: S-Adenosyl-4-methylthio-2-oxobutanoate; Hydrogen; Allantoate; Methanol.

Boundary reactions, extracellular space, leaves the system: H+; Phosphate; Ammonium; Sulfate; Fe2+; Sodium; L-Histidine; Urea CH4N2O; Urate C5H4N4O3; hso3; Sulfur; Formate; D-Lactate; L-Ascorbate; Xanthine; Uracil.

Boundary reactions, extracellular space, enters the system: H+; Phosphate; Ammonium; Sulfate; Fe2+; Sodium.

Boundary reactions, cytosol, enters the system: H2O; O2; CO2; L-Ascorbate.

Boundary reactions, chloroplast, enters the system: Magnesium; Protoheme C34H30FeN4O4.